Biotin metabolism in Staphylococcus aureus subsp aureus MW2
Subsystem of AGORA2 Staphylococcus aureus subsp aureus MW2, a genome-scale metabolic model of Staphylococcus aureus subsp aureus MW2, version 2.01. It holds 5 reactions and 6 genes.

reaction | equation | compartment | EC | gene rule | PMID
AOXSr: 8-amino-7-oxononanoate synthase | L-alanine + H+ + Pimeloyl-CoA <-> 8-Amino-7-oxononanoate + CO2 + CoA | cytosol | 2.3.1.47 | - | -
AMAOTr: adenosylmethionine-8-amino-7-oxononanoate transaminase | 8-Amino-7-oxononanoate + S-Adenosyl-L-methionine <-> S-Adenosyl-4-methylthio-2-oxobutanoate + 7,8-Diaminononanoate | cytosol | 2.6.1.62 | 196620.5.2426.peg | -
DBTS: dethiobiotin synthase | ATP + CO2 + 7,8-Diaminononanoate -> ADP + Dethiobiotin + 3 H+ + phosphate | cytosol | 6.3.3.3 | 196620.5.2427.peg | -
BTS4: Biotin synthase | S-Adenosyl-L-methionine + Dethiobiotin + Sulfur -> Biotin + 5-Deoxyadenosine + H+ + L-methionine | cytosol | 2.8.1.6 | 196620.5.2425.peg | -
BTNCLi: biotin-carboxyl-carrier-protein:carbon-dioxide ligase (ADP-forming) | Holocarboxylase (biotin covalent bound to Lys residue of apoC) + ATP + Bicarbonate -> ADP + Carboxybiotin-carboxyl-carrier protein + H+ + phosphate | cytosol | - | MW_RS07915 and MW_RS07920 and unknown gene and MW_RS07230 | -